A KEGG organism pathway
Organism: Nocardia huaxiensis (Prokaryotes > Bacteria > Actinomycetota > Nocardia) (part 2 of 3)
Derived from the reference map by orthology, which does not show that the pathway is active here.

[Reaction sequence 21 (genes listed for only part of it)]
(3) gamma-L-Glutamyl-L-cysteine + Hercynine => gamma-L-Glutamyl-S-(hercyn-2-yl)-L-cysteine S-oxide. Hercynine + gamma-L-Glutamyl-L-cysteine + Oxygen <=> gamma-L-Glutamyl-S-(hercyn-2-yl)-L-cysteine S-oxide + H2O (R11013, EC 1.14.99.50). Catalysed by gamma-glutamyl hercynylcysteine S-oxide synthase: H0264_10230.
(4) gamma-L-Glutamyl-S-(hercyn-2-yl)-L-cysteine S-oxide => S-(Hercyn-2-yl)-L-cysteine S-oxide. Reaction R11021. No gene is listed for this step.
(5) S-(Hercyn-2-yl)-L-cysteine S-oxide => Ergothioneine. Reaction R11023. No gene is listed for this step.

[Reaction sequence 22 (genes listed for only part of it)]
(1) Malonyl-CoA <=> 2-Hydroxy-5-methyl-1-naphthoate. Reaction R11125. No gene is listed for this step.
(2) 2-Hydroxy-5-methyl-1-naphthoate <=> 2,7-Dihydroxy-5-methyl-1-naphthoate. 2-Hydroxy-5-methyl-1-naphthoate + 2 Reduced ferredoxin + 2 H+ + Oxygen <=> 2,7-Dihydroxy-5-methyl-1-naphthoate + 2 Oxidized ferredoxin + H2O (R10796, EC 1.14.15.31). Catalysed by 2-hydroxy-5-methyl-1-naphthoate 7-hydroxylase: H0264_13770, H0264_14795.
(3) 2,7-Dihydroxy-5-methyl-1-naphthoate <=> 2-Hydroxy-7-methoxy-5-methyl-1-naphthoate. S-Adenosyl-L-methionine + 2,7-Dihydroxy-5-methyl-1-naphthoate <=> S-Adenosyl-L-homocysteine + 2-Hydroxy-7-methoxy-5-methyl-1-naphthoate (R10963, EC 2.1.1.303). Catalysed by 2,7-dihydroxy-5-methyl-1-naphthoate 7-O-methyltransferase: H0264_26770.
(4) 2-Hydroxy-7-methoxy-5-methyl-1-naphthoate <=> 2-Hydroxy-7-methoxy-5-methyl-1-naphthoyl-CoA. Reaction R10771. No gene is listed for this step.

[Reaction sequence 23 (genes listed for only part of it)]
(1) Lycopene <=> gamma-Carotene (R05341, EC 5.5.1.19). Catalysed by lycopene beta-cyclase: H0264_05540, H0264_26675.
(2) gamma-Carotene <=> beta-Carotene (R03824, EC 5.5.1.19). Catalysed by lycopene beta-cyclase: H0264_05540, H0264_26675.
(3) beta-Carotene <=> beta-Cryptoxanthin. Reaction R07558. No gene is listed for this step.
(4) beta-Cryptoxanthin <=> Zeaxanthin. Reaction R07559. No gene is listed for this step.

[Further reactions]
* Obtusifoliol <=> 4alpha-Methyl-5alpha-ergosta-8,14,24(28)-trien-3beta-ol. Obtusifoliol + 3 [Reduced NADPH---hemoprotein reductase] + 3 Oxygen <=> 4alpha-Methyl-5alpha-ergosta-8,14,24(28)-trien-3beta-ol + Formate + 3 [Oxidized NADPH---hemoprotein reductase] + 4 H2O (R05731, EC 1.14.14.154). Catalysed by sterol 14alpha-demethylase: H0264_02880.
* Lanosterol <=> 4,4-Dimethyl-5alpha-cholesta-8,14,24-trien-3beta-ol. Lanosterol + 3 [Reduced NADPH---hemoprotein reductase] + 3 Oxygen <=> 4,4-Dimethyl-5alpha-cholesta-8,14,24-trien-3beta-ol + Formate + 3 [Oxidized NADPH---hemoprotein reductase] + 4 H2O (R05640, EC 1.14.14.154). Catalysed by sterol 14alpha-demethylase: H0264_02880.
* OPC8-CoA <=> trans-2-Enoyl-OPC8-CoA. OPC8-CoA + FAD <=> trans-2-Enoyl-OPC8-CoA + FADH2 (R07888, EC 1.3.3.6). Catalysed by acyl-CoA oxidase: H0264_19940, H0264_23195.
* 3-Oxo-OPC8-CoA <=> OPC6-CoA. OPC6-CoA + Acetyl-CoA <=> CoA + 3-Oxo-OPC8-CoA (R07891, EC 2.3.1.16). Catalysed by acetyl-CoA acyltransferase: H0264_00545, H0264_03940, H0264_04030, H0264_06715, H0264_12360, H0264_12785, H0264_21640, H0264_27235.
* OPC6-CoA <=> trans-2-Enoyl-OPC6-CoA. OPC6-CoA + FAD <=> trans-2-Enoyl-OPC6-CoA + FADH2 (R07892, EC 1.3.3.6). Catalysed by acyl-CoA oxidase: H0264_19940, H0264_23195.
* 3-Oxo-OPC6-CoA <=> OPC4-CoA. OPC4-CoA + Acetyl-CoA <=> CoA + 3-Oxo-OPC6-CoA (R07895, EC 2.3.1.16). Catalysed by acetyl-CoA acyltransferase: H0264_00545, H0264_03940, H0264_04030, H0264_06715, H0264_12360, H0264_12785, H0264_21640, H0264_27235.
* OPC4-CoA <=> trans-2-Enoyl-OPC4-CoA. OPC4-CoA + FAD <=> trans-2-Enoyl-OPC4-CoA + FADH2 (R07896, EC 1.3.3.6). Catalysed by acyl-CoA oxidase: H0264_19940, H0264_23195.
* 3-Oxo-OPC4-CoA <=> (+)-7-Isojasmonic acid CoA. (+)-7-Isojasmonic acid CoA + Acetyl-CoA <=> CoA + 3-Oxo-OPC4-CoA (R07899, EC 2.3.1.16). Catalysed by acetyl-CoA acyltransferase: H0264_00545, H0264_03940, H0264_04030, H0264_06715, H0264_12360, H0264_12785, H0264_21640, H0264_27235.
* Acetyl-CoA <=> Acetoacetyl-CoA. 2 Acetyl-CoA <=> CoA + Acetoacetyl-CoA (R00238, EC 2.3.1.16, 2.3.1.9). Catalysed by acetyl-CoA C-acetyltransferase: H0264_00165, H0264_00875, H0264_02560, H0264_04050, H0264_10755, H0264_19290, H0264_19300, H0264_23875, H0264_26430, H0264_26445, H0264_26625, H0264_36020, H0264_37095; acetyl-CoA acyltransferase: H0264_00545, H0264_03940, H0264_04030, H0264_06715, H0264_12360, H0264_12785, H0264_21640, H0264_27235.
* 2-Amino-2-deoxyisochorismate <=> (5S,6S)-6-Amino-5-hydroxycyclohexa-1,3-diene-1-carboxylate. 2-Amino-2-deoxyisochorismate + H2O <=> (5S,6S)-6-Amino-5-hydroxycyclohexa-1,3-diene-1-carboxylate + Pyruvate (R11463, EC 3.3.2.15). Catalysed by trans-2,3-dihydro-3-hydroxyanthranilic acid synthase: H0264_16225.
* D-Ribulose 1,5-bisphosphate <=> 2-Phosphoglycolate + 3-Phospho-D-glycerate. D-Ribulose 1,5-bisphosphate + Oxygen <=> 3-Phospho-D-glycerate + 2-Phosphoglycolate (R03140, EC 4.1.1.39). Catalysed by ribulose-bisphosphate carboxylase large chain: H0264_21605; ribulose-bisphosphate carboxylase small chain: H0264_21610.
* 2-Phosphoglycolate <=> Glycolate. 2-Phosphoglycolate + H2O <=> Glycolate + Orthophosphate (R01334, EC 3.1.3.18). Catalysed by phosphoglycolate phosphatase: H0264_07695.
* Glycolate + Oxygen <=> Glyoxylate + Hydrogen peroxide (R00475, EC 1.1.3.15). Catalysed by glycolate dehydrogenase FAD-linked subunit: H0264_07220.
* Hydrogen peroxide <=> Oxygen. 2 Hydrogen peroxide <=> Oxygen + 2 H2O (R00009, EC 1.11.1.6). Catalysed by catalase: H0264_02800, H0264_05250, H0264_36210.
* Glyoxylate + L-Glutamate <=> 2-Oxoglutarate + Glycine. Glycine + 2-Oxoglutarate <=> Glyoxylate + L-Glutamate (R00372, EC 2.6.1.-). Catalysed by 2-aminoadipate transaminase: H0264_06970.
* Glycine <=> L-Serine. 5,10-Methylenetetrahydrofolate + Glycine + H2O <=> Tetrahydrofolate + L-Serine (R00945, EC 2.1.2.1). Catalysed by glycine hydroxymethyltransferase: H0264_11065.
* Glycine <=> Ammonia. Glycine + Tetrahydrofolate + NAD+ <=> 5,10-Methylenetetrahydrofolate + Ammonia + CO2 + NADH + H+ (R01221, EC 1.4.1.27). Catalysed by glycine cleavage system P protein (glycine dehydrogenase): gcvP (H0264_20000); dihydrolipoyl dehydrogenase: lpdA (H0264_07745); glycine cleavage system T protein (aminomethyltransferase): gcvT (H0264_15860); glycine cleavage system H protein: gcvH (H0264_19975).
* 2-Methoxy-6-all-trans-polyprenyl-1,4-benzoquinol <=> 5-Methoxy-2-methyl-3-(all-trans-polyprenyl)benzene-1,4-diol. S-Adenosyl-L-methionine + 2-Methoxy-6-all-trans-polyprenyl-1,4-benzoquinol <=> S-Adenosyl-L-homocysteine + 5-Methoxy-2-methyl-3-(all-trans-polyprenyl)benzene-1,4-diol (R09737, EC 2.1.1.201). Catalysed by demethylmenaquinone methyltransferase / 2-methoxy-6-polyprenyl-1,4-benzoquinol methylase: H0264_08680.
* D-Fructose 6-phosphate <=> D-Mannose 6-phosphate. D-Mannose 6-phosphate <=> D-Fructose 6-phosphate (R00772, EC 5.3.1.8). Catalysed by mannose-6-phosphate isomerase: manA (H0264_12240).
* D-Mannose 6-phosphate <=> D-Mannose 1-phosphate (R01818, EC 5.4.2.8). Catalysed by phosphomannomutase: H0264_06925, H0264_12250.
* D-Mannose 1-phosphate <=> GDP-mannose. GTP + D-Mannose 1-phosphate <=> Diphosphate + GDP-mannose (R00885, EC 2.7.7.13). Catalysed by mannose-1-phosphate guanylyltransferase: H0264_12205.
* Anthraniloyl-CoA <=> 2-Methylquinolin-4-ol. Anthraniloyl-CoA + 2 Malonyl-CoA <=> 2-Methylquinolin-4-ol + 3 CO2 + 3 CoA (R12049, EC 2.3.1.-). Catalysed by acyl carrier protein: H0264_14680, H0264_15070, H0264_22925, H0264_23155, H0264_25030, H0264_30755.
* Indoleglycerol phosphate <=> Indole. Indoleglycerol phosphate <=> Indole + D-Glyceraldehyde 3-phosphate (R02340, EC 4.2.1.20). Catalysed by tryptophan synthase alpha chain: H0264_17225, H0264_23400; tryptophan synthase beta chain: trpB.
* L-Methionine <=> S-Adenosyl-L-methionine. Orthophosphate + Diphosphate + S-Adenosyl-L-methionine <=> ATP + L-Methionine + H2O (R00177, EC 2.5.1.6). Catalysed by S-adenosylmethionine synthetase: H0264_27600.
* L-4-Hydroxyphenylglycine + L-Arginine + L-Serine <=> Nocardicin G. 5 ATP + 3 L-4-Hydroxyphenylglycine + L-Arginine + L-Serine + H2O <=> 5 AMP + 5 Diphosphate + Nocardicin G + L-4-Hydroxyphenylglycyl-L-arginine (R10880). Catalysed by MbtH protein: H0264_04215, H0264_09125.
* L-Tryptophan <=> Tryptamine. L-Tryptophan <=> Tryptamine + CO2 (R00685, EC 4.1.1.105, 4.1.1.28). Catalysed by aromatic-L-amino-acid/L-tryptophan decarboxylase: H0264_23495.
* L-Serine <=> O-Acetyl-L-serine. L-Serine + Acetyl-CoA <=> O-Acetyl-L-serine + CoA (R00586, EC 2.3.1.30). Catalysed by serine O-acetyltransferase: H0264_19905.
* delta-Carotene <=> alpha-Carotene (R06962, EC 5.5.1.19). Catalysed by lycopene beta-cyclase: H0264_05540, H0264_26675.
* Fe-coproporphyrin III <=> Heme. Fe-coproporphyrin III + 2 Hydrogen peroxide <=> Heme + 2 CO2 + 4 H2O (R11522, EC 1.3.98.5). Catalysed by hydrogen peroxide-dependent heme synthase: H0264_29320.
* L-Arogenate <=> L-Phenylalanine. L-Arogenate <=> L-Phenylalanine + H2O + CO2 (R00691, EC 4.2.1.51). Catalysed by prephenate dehydratase: pheA.
* trans,trans-Farnesyl diphosphate <=> di-trans,poly-cis-Undecaprenyl diphosphate. trans,trans-Farnesyl diphosphate + 8 Isopentenyl diphosphate <=> di-trans,poly-cis-Undecaprenyl diphosphate + 8 Diphosphate (R06447, EC 2.5.1.31). Catalysed by undecaprenyl diphosphate synthase: H0264_14360.
* trans,trans-Farnesyl diphosphate <=> (1E,4S,5E,7R)-Germacra-1(10),5-dien-11-ol. trans,trans-Farnesyl diphosphate + H2O <=> (1E,4S,5E,7R)-Germacra-1(10),5-dien-11-ol + Diphosphate (R07647, EC 4.2.3.22). Catalysed by germacradienol/geosmin synthase: H0264_13605.
* (1E,4S,5E,7R)-Germacra-1(10),5-dien-11-ol <=> Geosmin. (1E,4S,5E,7R)-Germacra-1(10),5-dien-11-ol + H2O <=> Geosmin + Acetone (R09487, EC 4.1.99.16). Catalysed by germacradienol/geosmin synthase: H0264_13605.
* Lanosterol <=> 4,4-Dimethyl-5alpha-cholesta-8,14,24-trien-3beta-ol. Lanosterol + 6 Reduced ferredoxin + 6 H+ + 3 Oxygen <=> 4,4-Dimethyl-5alpha-cholesta-8,14,24-trien-3beta-ol + Formate + 6 Oxidized ferredoxin + 4 H2O (R12323, EC 1.14.15.36). Catalysed by sterol 14alpha-demethylase: H0264_02880.
* Acyl-carrier protein + Malonyl-CoA <=> Malonyl-[acyl-carrier protein]. Malonyl-CoA + Acyl-carrier protein <=> CoA + Malonyl-[acyl-carrier protein] (R01626, EC 2.3.1.39). Catalysed by [acyl-carrier-protein] S-malonyltransferase: H0264_15075.
* Links Long-chain acyl-[acyl-carrier protein] + Malonyl-[acyl-carrier protein] and Acyl-carrier protein + Long-chain 3-oxoacyl-[acyl-carrier protein]. Long-chain acyl-[acyl-carrier protein] + Malonyl-[acyl-carrier protein] <=> Long-chain 3-oxoacyl-[acyl-carrier protein] + CO2 + Acyl-carrier protein (R13258, EC 2.3.1.293). Catalysed by meromycolic acid 3-oxoacyl-[acyl-carrier protein] synthase I: H0264_15065, H0264_21500, H0264_22775, H0264_30405, H0264_36750.
* Links Very-long-chain acyl-[acyl-carrier protein] + Malonyl-[acyl-carrier protein] and Acyl-carrier protein + Very-long-chain 3-oxoacyl-[acyl-carrier protein]. Very-long-chain acyl-[acyl-carrier protein] + Malonyl-[acyl-carrier protein] <=> Very-long-chain 3-oxoacyl-[acyl-carrier protein] + CO2 + Acyl-carrier protein (R13262, EC 2.3.1.293). Catalysed by meromycolic acid 3-oxoacyl-[acyl-carrier protein] synthase I: H0264_15065, H0264_21500, H0264_22775, H0264_30405, H0264_36750.
* Ultra-long-chain mono-unsaturated acyl-[acyl-carrier protein] + Malonyl-[acyl-carrier protein] <=> Ultra-long-chain mono-unsaturated 3-oxo-fatty acyl-[acyl-carrier protein]. Ultra-long-chain mono-unsaturated acyl-[acyl-carrier protein] + Malonyl-[acyl-carrier protein] <=> Ultra-long-chain mono-unsaturated 3-oxo-fatty acyl-[acyl-carrier protein] + CO2 + Acyl-carrier protein (R13266, EC 2.3.1.293). Catalysed by meromycolic acid 3-oxoacyl-[acyl-carrier protein] synthase I: H0264_15065, H0264_21500, H0264_22775, H0264_30405, H0264_36750.
* Ultra-long-chain mono-unsaturated 3-oxo-fatty acyl-[acyl-carrier protein] <=> Ultra-long-chain mono-unsaturated (3R)-3-hydroxyacyl-[acyl-carrier protein]. Ultra-long-chain mono-unsaturated (3R)-3-hydroxyacyl-[acyl-carrier protein] + NADP+ <=> Ultra-long-chain mono-unsaturated 3-oxo-fatty acyl-[acyl-carrier protein] + NADPH + H+ (R13267, EC 1.1.1.-). Catalysed by meromycolic acid 3-oxoacyl-[acyl-carrier protein] reductase: fabG (H0264_25415).
* Ultra-long-chain mono-unsaturated (3R)-3-hydroxyacyl-[acyl-carrier protein] <=> Ultra-long-chain mono-unsaturated trans-2-enoyl-[acyl-carrier protein]. Ultra-long-chain mono-unsaturated (3R)-3-hydroxyacyl-[acyl-carrier protein] <=> Ultra-long-chain mono-unsaturated trans-2-enoyl-[acyl-carrier protein] + H2O (R13268, EC 4.2.1.-). Catalysed by meromycolic acid (3R)-3-hydroxyacyl-[acyl-carrier protein] dehydratase HadAB: hadB (H0264_08745), H0264_25240.
* Ultra-long-chain mono-unsaturated trans-2-enoyl-[acyl-carrier protein] <=> Ultra-long-chain mono-unsaturated acyl-[acyl-carrier protein]. Ultra-long-chain mono-unsaturated acyl-[acyl-carrier protein] + NAD+ <=> Ultra-long-chain mono-unsaturated trans-2-enoyl-[acyl-carrier protein] + NADH + H+ (R13269, EC 1.3.1.118). Catalysed by meromycolic acid enoyl-[acyl-carrier protein] reductase: fabI (H0264_25410).
* Ultra-long-chain di-unsaturated 3-oxo-fatty acyl-[acyl-carrier protein] <=> Ultra-long-chain di-unsaturated (3R)-3-hydroxyacyl-[acyl-carrier protein]. Ultra-long-chain di-unsaturated (3R)-3-hydroxyacyl-[acyl-carrier protein] + NADP+ <=> Ultra-long-chain di-unsaturated 3-oxo-fatty acyl-[acyl-carrier protein] + NADPH + H+ (R13271, EC 1.1.1.-). Catalysed by meromycolic acid 3-oxoacyl-[acyl-carrier protein] reductase: fabG.
* Ultra-long-chain di-unsaturated trans-2-enoyl-[acyl-carrier protein] <=> Ultra-long-chain di-unsaturated acyl-[acyl-carrier protein]. Ultra-long-chain di-unsaturated acyl-[acyl-carrier protein] + NAD+ <=> Ultra-long-chain di-unsaturated trans-2-enoyl-[acyl-carrier protein] + NADH + H+ (R13273, EC 1.3.1.118). Catalysed by meromycolic acid enoyl-[acyl-carrier protein] reductase: fabI.
* Acetyl-CoA <=> Malonyl-CoA. ATP + Acetyl-CoA + HCO3- <=> ADP + Orthophosphate + Malonyl-CoA (R00742, EC 6.4.1.2). Catalysed by acetyl-CoA carboxylase biotin carboxyl carrier protein: H0264_12495; acetyl-CoA/propionyl-CoA/long-chain acyl-CoA carboxylase, biotin carboxylase, biotin carboxyl carrier protein: H0264_07115; acetyl-CoA/propionyl-CoA carboxylase carboxyl transferase subunit: H0264_15060.
* Acetaldehyde <=> Acetate. Acetaldehyde + NAD+ + H2O <=> Acetate + NADH + H+ (R00710, EC 1.2.1.3). Catalysed by aldehyde dehydrogenase (NAD+): H0264_00240, H0264_02950.
* Acetate <=> Acetyl-CoA. ATP + Acetate + CoA <=> AMP + Diphosphate + Acetyl-CoA (R00235, EC 6.2.1.1). Catalysed by acetyl-CoA synthetase: acs (H0264_03140), H0264_13565, acsA (H0264_25050), acs (H0264_30115).
* Propanoyl-CoA + Acetyl-CoA <=> 2-Methylacetoacetyl-CoA. Propanoyl-CoA + Acetyl-CoA <=> CoA + 2-Methylacetoacetyl-CoA (R00927, EC 2.3.1.16). Catalysed by acetyl-CoA acyltransferase: H0264_00545, H0264_03940, H0264_04030, H0264_06715, H0264_12360, H0264_12785, H0264_21640, H0264_27235.
* cis-beta-D-Glucosyl-2-hydroxycinnamate <=> cis-2-Hydroxycinnamate. cis-beta-D-Glucosyl-2-hydroxycinnamate + H2O <=> cis-2-Hydroxycinnamate + D-Glucose (R04998, EC 3.2.1.21). Catalysed by beta-glucosidase: H0264_10975, H0264_18845; beta-glucosidase: H0264_24415, H0264_24425, H0264_34470.
* Acetaldehyde <=> Acetate. Acetaldehyde + NADP+ + H2O <=> Acetate + NADPH + H+ (R00711, EC 1.2.1.-). Catalysed by aldehyde dehydrogenase: H0264_09900, H0264_22885.
* Malonyl-CoA <=> Dodecanoyl-[acyl-carrier protein]. Malonyl-CoA + Acetyl-CoA <=> Dodecanoyl-[acyl-carrier protein] (R11671). Catalysed by 3-oxoacyl-[acyl-carrier protein] reductase: H0264_00160, fabG (H0264_16150), H0264_22305, H0264_24485, fabG (H0264_26385), H0264_33790; [acyl-carrier-protein] S-malonyltransferase: H0264_15075.
* L-Aspartate <=> Oxaloacetate. L-Aspartate + 2-Oxoglutarate <=> Oxaloacetate + L-Glutamate (R00355, EC 2.6.1.1). Catalysed by aspartate aminotransferase: H0264_36515.
* Phosphoenolpyruvate + Glycerone <=> Pyruvate + Glycerone phosphate (R01012, EC 2.7.1.121). Catalysed by phosphoenolpyruvate---glycerone phosphotransferase subunit DhaK: dhaK (H0264_00655).
* Pyruvate <=> Phosphoenolpyruvate. ATP + Pyruvate + H2O <=> AMP + Phosphoenolpyruvate + Orthophosphate (R00199, EC 2.7.9.2). Catalysed by pyruvate, water dikinase: H0264_14670, H0264_21730, ppsA (H0264_25080).
* Pyruvate <=> Phosphoenolpyruvate. ATP + Pyruvate <=> ADP + Phosphoenolpyruvate (R00200, EC 2.7.1.40). Catalysed by pyruvate kinase: pyk (H0264_17255).
* Pyruvate <=> Acetyl-CoA. Pyruvate + CoA + NAD+ <=> Acetyl-CoA + CO2 + NADH + H+ (R00209, EC 1.2.1.104). Catalysed by pyruvate dehydrogenase E1 component subunit alpha: pdhA (H0264_25045); pyruvate dehydrogenase E1 component subunit beta: H0264_25040; pyruvate dehydrogenase E1 component: aceE (H0264_15085); dihydrolipoyl dehydrogenase: lpdA; pyruvate dehydrogenase E2 component (dihydrolipoyllysine-residue acetyltransferase): sucB (H0264_15670), H0264_25035.
* Pyruvate <=> Acetyl-CoA. 2 Reduced ferredoxin + Acetyl-CoA + CO2 + 2 H+ <=> 2 Oxidized ferredoxin + Pyruvate + CoA (R01196, EC 1.2.7.11). Catalysed by 2-oxoglutarate/2-oxoacid ferredoxin oxidoreductase subunit alpha: H0264_27880; 2-oxoglutarate/2-oxoacid ferredoxin oxidoreductase subunit beta: H0264_27875.
* Oxaloacetate <=> Phosphoenolpyruvate. GTP + Oxaloacetate <=> GDP + Phosphoenolpyruvate + CO2 (R00431, EC 4.1.1.32). Catalysed by phosphoenolpyruvate carboxykinase (GTP): H0264_00250, H0264_22165, H0264_22475.
* Oxaloacetate <=> Phosphoenolpyruvate. ITP + Oxaloacetate <=> IDP + Phosphoenolpyruvate + CO2 (R00726, EC 4.1.1.32). Catalysed by phosphoenolpyruvate carboxykinase (GTP): H0264_00250, H0264_22165, H0264_22475.
* Sinapyl alcohol <=> Syringyl lignin (R03919, EC 1.11.1.21). Catalysed by catalase-peroxidase: katG (H0264_31155).
* 3,4-Dihydroxy-L-phenylalanine <=> Dopamine. 3,4-Dihydroxy-L-phenylalanine <=> Dopamine + CO2 (R02080, EC 4.1.1.28). Catalysed by aromatic-L-amino-acid/L-tryptophan decarboxylase: H0264_23495.
* Dopamine <=> 3,4-Dihydroxyphenylacetaldehyde. Dopamine + H2O + Oxygen <=> 3,4-Dihydroxyphenylacetaldehyde + Ammonia + Hydrogen peroxide (R04300, EC 1.4.3.4). Catalysed by monoamine oxidase: H0264_16100.
* 3-(4-Hydroxyphenyl)pyruvate <=> (S)-4-Hydroxymandelate. 3-(4-Hydroxyphenyl)pyruvate + Oxygen <=> (S)-4-Hydroxymandelate + CO2 (R06632, EC 1.13.11.46). Catalysed by 4-hydroxymandelate synthase: hppD (H0264_30685).
* 4-Hydroxyphenylglyoxylate <=> L-4-Hydroxyphenylglycine. 4-Hydroxyphenylglyoxylate + L-Tyrosine <=> L-4-Hydroxyphenylglycine + 3-(4-Hydroxyphenyl)pyruvate (R06626, EC 2.6.1.103). Catalysed by (S)-3,5-dihydroxyphenylglycine transaminase: H0264_30790.
* L-Tyrosine <=> 3-(4-Hydroxyphenyl)pyruvate. L-Tyrosine + 2-Oxoglutarate <=> 3-(4-Hydroxyphenyl)pyruvate + L-Glutamate (R00734, EC 2.6.1.1, 2.6.1.9). Catalysed by aspartate aminotransferase: H0264_36515; histidinol-phosphate aminotransferase: H0264_00430, hisC, H0264_15435, H0264_17075.
* L-Tyrosine <=> Tyramine. L-Tyrosine <=> Tyramine + CO2 (R00736, EC 4.1.1.28). Catalysed by aromatic-L-amino-acid/L-tryptophan decarboxylase: H0264_23495.
* L-Tyrosine <=> L-Tyrosyl-[pcp]. L-Tyrosine + Peptidyl-carrier protein + ATP <=> L-Tyrosyl-[pcp] + AMP + Diphosphate (R06751). Catalysed by novobiocin biosynthesis protein NovH: H0264_05755.
* Coniferyl alcohol <=> Guaiacyl lignin (R02596, EC 1.11.1.21). Catalysed by catalase-peroxidase: katG.
* 4-Coumaryl alcohol <=> p-Hydroxyphenyl lignin (R04007, EC 1.11.1.21). Catalysed by catalase-peroxidase: katG.
* all-trans-Neurosporene <=> beta-Zeacarotene (R04801, EC 5.5.1.19). Catalysed by lycopene beta-cyclase: H0264_05540, H0264_26675.
* Isopentenyl diphosphate + Geranyl diphosphate <=> 2-cis,6-trans-Farnesyl diphosphate. Geranyl diphosphate + Isopentenyl diphosphate <=> 2-cis,6-trans-Farnesyl diphosphate + Diphosphate (R08528, EC 2.5.1.68). Catalysed by short-chain Z-isoprenyl diphosphate synthase: H0264_11045.
* Dimethylallyl diphosphate <=> tRNA containing 6-isopentenyladenosine. Dimethylallyl diphosphate + tRNA adenine <=> Diphosphate + tRNA containing 6-isopentenyladenosine (R01122, EC 2.5.1.75). Catalysed by tRNA dimethylallyltransferase: miaA (H0264_30855).
* Dimethylallyl diphosphate <=> 1-Hydroxy-2-methyl-2-butenyl 4-diphosphate. Dimethylallyl diphosphate + 2 Oxidized ferredoxin + H2O <=> 1-Hydroxy-2-methyl-2-butenyl 4-diphosphate + 2 Reduced ferredoxin + 2 H+ (R08210, EC 1.17.7.4). Catalysed by 4-hydroxy-3-methylbut-2-en-1-yl diphosphate reductase: H0264_11170, H0264_16280.
* Menaquinone <=> Menaquinol. Menaquinone + H+ + NADH <=> Menaquinol + NAD+ (R02964, EC 1.6.5.2). Catalysed by NAD(P)H dehydrogenase (quinone): H0264_10200; NAD(P)H dehydrogenase (quinone): H0264_07775.
* (2S,3S)-2,3-Dihydro-2,3-dihydroxybenzoate <=> 2,3-Dihydroxybenzoate. (2S,3S)-2,3-Dihydro-2,3-dihydroxybenzoate + NAD+ <=> 2,3-Dihydroxybenzoate + NADH + H+ (R01505, EC 1.3.1.28). Catalysed by 2,3-dihydro-2,3-dihydroxybenzoate dehydrogenase: H0264_13980, H0264_16230.
* 2,3-Dihydroxybenzoate <=> Enterochelin. 6 ATP + 3 2,3-Dihydroxybenzoate + 3 L-Serine <=> Enterochelin + 6 AMP + 6 Diphosphate (R07644, EC 6.3.2.14). Catalysed by enterobactin synthetase component D / holo-[acyl-carrier protein] synthase: H0264_31465; 2,3-dihydroxybenzoate---[aryl-carrier protein] ligase: H0264_13975, H0264_16235.
* Isochorismate <=> Salicylate. Isochorismate <=> Salicylate + Pyruvate (R06602, EC 4.2.99.21). Catalysed by salicylate synthetase: H0264_04670; isochorismate pyruvate lyase: H0264_31160.
* Phylloquinol <=> Phylloquinone. Phylloquinone + NADH + H+ <=> Phylloquinol + NAD+ (R03816, EC 1.6.5.2). Catalysed by NAD(P)H dehydrogenase (quinone): H0264_10200; NAD(P)H dehydrogenase (quinone): H0264_07775.
* L-Valine <=> 3-Methyl-2-oxobutanoic acid. L-Valine + Pyruvate <=> 3-Methyl-2-oxobutanoic acid + L-Alanine (R01215, EC 2.6.1.66). Catalysed by alanine-synthesizing transaminase: H0264_00020, H0264_16680.
* L-Valine <=> 3-Methyl-2-oxobutanoic acid. L-Valine + H2O + NAD+ <=> 3-Methyl-2-oxobutanoic acid + Ammonia + NADH + H+ (R01434, EC 1.4.1.23). Catalysed by valine dehydrogenase (NAD+): H0264_35515.
* 2-Oxoglutarate <=> Succinyl-CoA. 2 Reduced ferredoxin + Succinyl-CoA + CO2 + 2 H+ <=> 2 Oxidized ferredoxin + 2-Oxoglutarate + CoA (R01197, EC 1.2.7.11, 1.2.7.3). Catalysed by 2-oxoglutarate/2-oxoacid ferredoxin oxidoreductase subunit alpha: H0264_27880; 2-oxoglutarate/2-oxoacid ferredoxin oxidoreductase subunit beta: H0264_27875.
* 2-Oxoglutarate <=> Succinyl-CoA. 2-Oxoglutarate + CoA + NAD+ <=> Succinyl-CoA + CO2 + NADH + H+ (R08549, EC 1.2.1.105). Catalysed by dihydrolipoyl dehydrogenase: lpdA; multifunctional 2-oxoglutarate metabolism enzyme: H0264_11945.
* L-Glutamate <=> 2-Oxoglutarate. 2 L-Glutamate + NADP+ <=> L-Glutamine + 2-Oxoglutarate + NADPH + H+ (R00114, EC 1.4.1.13). Catalysed by glutamate synthase (NADPH) large chain: gltB (H0264_01480); glutamate synthase (NADPH) small chain: H0264_01485.
* L-Glutamate <=> L-Glutamyl 5-phosphate. ATP + L-Glutamate <=> ADP + L-Glutamyl 5-phosphate (R00239, EC 2.7.2.11). Catalysed by glutamate 5-kinase: H0264_34625.
* L-Glutamate <=> N-Acetyl-L-glutamate. Acetyl-CoA + L-Glutamate <=> CoA + N-Acetyl-L-glutamate (R00259, EC 2.3.1.1). Catalysed by amino-acid N-acetyltransferase: H0264_31050; glutamate N-acetyltransferase / amino-acid N-acetyltransferase: argJ (H0264_17725); N-acetylglutamate synthase: H0264_37300.
* N-Acetyl-L-glutamate <=> N-Acetyl-L-glutamate 5-phosphate. ATP + N-Acetyl-L-glutamate <=> ADP + N-Acetyl-L-glutamate 5-phosphate (R02649, EC 2.7.2.8). Catalysed by acetylglutamate kinase: argB (H0264_17730).
* L-Glutamate + L-Aspartate 4-semialdehyde <=> 2-Oxoglutarate + L-2,4-Diaminobutanoate (R06977, EC 2.6.1.76). Catalysed by diaminobutyrate-2-oxoglutarate transaminase: ectB (H0264_06990), ectB (H0264_35345).
* Uroporphyrinogen I <=> Coproporphyrinogen I. Uroporphyrinogen I <=> Coproporphyrinogen I + 4 CO2 (R04972, EC 4.1.1.37). Catalysed by uroporphyrinogen decarboxylase: hemE.
* Coproporphyrinogen III <=> Coproporphyrin III. Coproporphyrinogen III + 3 Oxygen <=> Coproporphyrin III + 3 Hydrogen peroxide (R04178, EC 1.3.3.15). Catalysed by protoporphyrinogen/coproporphyrinogen III oxidase: H0264_29340.
* Protoporphyrin <=> Magnesium protoporphyrin. ATP + Protoporphyrin + Magnesium cation + H2O <=> ADP + Orthophosphate + Magnesium protoporphyrin + 2 H+ (R03877, EC 6.6.1.1). Catalysed by magnesium chelatase subunit D: H0264_31915.
* Heme <=> Heme O. Heme + H2O + trans,trans-Farnesyl diphosphate <=> Heme O + Diphosphate (R07411, EC 2.5.1.141). Catalysed by heme o synthase: H0264_27135.
* Heme <=> Biliverdin. Heme + 6 Reduced ferredoxin + 3 Oxygen + 6 H+ <=> Biliverdin + Fe2+ + CO + 6 Oxidized ferredoxin + 3 H2O (R11579, EC 1.14.15.20). Catalysed by heme oxygenase (biliverdin-producing, ferredoxin): H0264_03275.
* Heme <=> Biliverdin-IX-delta. Heme + 3 Reduced acceptor + 3 Oxygen <=> Biliverdin-IX-delta + CO + Fe2+ + 3 Acceptor + 3 H2O (R11816, EC 1.14.99.58). Catalysed by heme oxygenase (biliverdin-IX-beta and delta-forming): H0264_21440.
* 3-Phospho-D-glycerate <=> 3-Phospho-D-glyceroyl phosphate. ATP + 3-Phospho-D-glycerate <=> ADP + 3-Phospho-D-glyceroyl phosphate (R01512, EC 2.7.2.3). Catalysed by phosphoglycerate kinase: H0264_27380.
* 3-Phospho-D-glycerate <=> 3-Phosphonooxypyruvate. 3-Phospho-D-glycerate + NAD+ <=> 3-Phosphonooxypyruvate + NADH + H+ (R01513, EC 1.1.1.95). Catalysed by D-3-phosphoglycerate dehydrogenase / 2-oxoglutarate reductase: H0264_33085.
* L-Serine <=> Pyruvate. L-Serine <=> Pyruvate + Ammonia (R00220, EC 4.3.1.19). Catalysed by threonine dehydratase: H0264_14920, ilvA (H0264_16815), H0264_17855, H0264_29335, H0264_35110.
* L-Serine <=> O-Phospho-L-serine. O-Phospho-L-serine + H2O <=> L-Serine + Orthophosphate (R00582, EC 3.1.3.3). Catalysed by phosphoserine phosphatase: serB (H0264_33795).
* O-Phospho-L-serine <=> 3-Phosphonooxypyruvate. O-Phospho-L-serine + 2-Oxoglutarate <=> 3-Phosphonooxypyruvate + L-Glutamate (R04173, EC 2.6.1.52). Catalysed by phosphoserine aminotransferase: H0264_04905.
* L-Serine <=> L-Cysteine. L-Serine + Hydrogen sulfide <=> L-Cysteine + H2O (R00891, EC 4.2.1.22). Catalysed by cystathionine beta-synthase: H0264_03240, H0264_10345, H0264_10765.
* L-Serine <=> L-Cystathionine. L-Serine + L-Homocysteine <=> L-Cystathionine + H2O (R01290, EC 4.2.1.22). Catalysed by cystathionine beta-synthase: H0264_03240, H0264_10345, H0264_10765.
* L-Homocysteine <=> L-Methionine. 5-Methyltetrahydrofolate + L-Homocysteine <=> Tetrahydrofolate + L-Methionine (R00946, EC 2.1.1.13). Catalysed by 5-methyltetrahydrofolate--homocysteine methyltransferase: metH (H0264_20525).
* 2-(2'-Methylthio)ethylmalic acid <=> 3-(2'-Methylthio)ethylmalic acid (R08620, EC 4.2.1.170). Catalysed by 3-isopropylmalate/(R)-2-methylmalate dehydratase large subunit: leuC.
* 2-Oxo-5-methylthiopentanoic acid <=> Homomethionine. 2-Oxo-5-methylthiopentanoic acid + L-Amino acid <=> Homomethionine + 2-Oxo acid (R08622, EC 2.6.1.-). Catalysed by branched-chain amino acid aminotransferase: H0264_15865.
* L-Homocysteine <=> L-Methionine. 5-Methyltetrahydropteroyltri-L-glutamate + L-Homocysteine <=> Tetrahydropteroyltri-L-glutamate + L-Methionine (R04405, EC 2.1.1.14). Catalysed by 5-methyltetrahydropteroyltriglutamate--homocysteine methyltransferase: metE (H0264_08050), metE (H0264_25280).
* D-Glycerate <=> 2-Phospho-D-glycerate. D-Glycerate + ATP <=> 2-Phospho-D-glycerate + ADP (R08572, EC 2.7.1.165). Catalysed by glycerate 2-kinase: H0264_00370, H0264_26685.
* 2-Phospho-D-glycerate <=> Phosphoenolpyruvate. 2-Phospho-D-glycerate <=> Phosphoenolpyruvate + H2O (R00658, EC 4.2.1.11). Catalysed by enolase 1/2/3: eno (H0264_10370).
* 2-Phospho-D-glycerate <=> 3-Phospho-D-glycerate (R01518, EC 5.4.2.11). Catalysed by 2,3-bisphosphoglycerate-dependent phosphoglycerate mutase: H0264_08255.
* Ammonia <=> L-Glutamine. L-Glutamine + H2O <=> L-Glutamate + Ammonia (R00256, EC 3.5.1.2, 6.3.5.5). Catalysed by glutaminase: H0264_04310; carbamoyl-phosphate synthase large subunit: carB; carbamoyl-phosphate synthase small subunit: carA; phosphoribosylformylglycinamidine synthase subunit PurQ / glutaminase: purQ (H0264_04370).
* L-Proline <=> (S)-1-Pyrroline-5-carboxylate. L-Proline + NAD+ <=> (S)-1-Pyrroline-5-carboxylate + NADH + H+ (R01248, EC 1.5.1.2). Catalysed by pyrroline-5-carboxylate reductase: H0264_08350.
* L-Proline <=> (S)-1-Pyrroline-5-carboxylate. L-Proline + NADP+ <=> (S)-1-Pyrroline-5-carboxylate + NADPH + H+ (R01251, EC 1.5.1.2). Catalysed by pyrroline-5-carboxylate reductase: H0264_08350.
* L-Proline <=> (S)-1-Pyrroline-5-carboxylate. L-Proline + Quinone <=> (S)-1-Pyrroline-5-carboxylate + Hydroquinone (R01253, EC 1.5.5.2). Catalysed by proline dehydrogenase: H0264_11465.
* ATP + Glycerol <=> ADP + sn-Glycerol 3-phosphate (R00847, EC 2.7.1.30). Catalysed by glycerol kinase: glpK (H0264_07000), glpK (H0264_36765), glpK (H0264_36775).
* Links sn-Glycerol 3-phosphate and Glycerol. sn-Glycerol 3-phosphate + H2O <=> Glycerol + Orthophosphate (R00841, EC 3.1.3.21). Catalysed by glycerol-1-phosphatase: H0264_18070.
* Links 1-Acylglycerol and Glycerol. 1-Acylglycerol + H2O <=> Glycerol + Fatty acid (R01351, EC 3.1.1.23). Catalysed by acylglycerol lipase: H0264_15560.
* Links D-Glyceraldehyde and D-Glycerate. D-Glyceraldehyde + NAD+ + H2O <=> D-Glycerate + NADH + H+ (R01752, EC 1.2.1.3). Catalysed by aldehyde dehydrogenase (NAD+): H0264_00240, H0264_02950.
* CDP-diacylglycerol <=> Phosphatidylserine. CDP-diacylglycerol + L-Serine <=> CMP + Phosphatidylserine (R01800, EC 2.7.8.8). Catalysed by CDP-diacylglycerol---serine O-phosphatidyltransferase: pssA (H0264_37255).
* Phosphatidylserine <=> Phosphatidylethanolamine. Phosphatidylserine <=> Phosphatidylethanolamine + CO2 (R02055, EC 4.1.1.65). Catalysed by phosphatidylserine decarboxylase: H0264_37250.
* Phosphatidate <=> CDP-diacylglycerol. CTP + Phosphatidate <=> Diphosphate + CDP-diacylglycerol (R01799, EC 2.7.7.41). Catalysed by phosphatidate cytidylyltransferase: H0264_32215.
* Phosphatidate <=> 1-Acyl-sn-glycerol 3-phosphate. Phosphatidate + CoA <=> 1-Acyl-sn-glycerol 3-phosphate + Acyl-CoA (R02241, EC 2.3.1.51). Catalysed by 1-acyl-sn-glycerol-3-phosphate acyltransferase: H0264_10180, H0264_15265, H0264_16385.
* 1,2-Diacyl-sn-glycerol <=> Phosphatidate. ATP + 1,2-Diacyl-sn-glycerol <=> ADP + Phosphatidate (R02240, EC 2.7.1.107). Catalysed by diacylglycerol kinase (ATP): H0264_34690.
* Links Triacylglycerol and 1,2-Diacyl-sn-glycerol. Triacylglycerol + CoA <=> 1,2-Diacyl-sn-glycerol + Acyl-CoA (R02251, EC 2.3.1.20). Catalysed by wax synthase / diacylglycerol O-acyltransferase: H0264_05095, H0264_12405, H0264_15185, H0264_19695, H0264_24810, H0264_35190; diacylglycerol O-acyltransferase / trehalose O-mycolyltransferase / mycolyltransferase Ag85: H0264_01865, H0264_01870, H0264_01875, H0264_01880, H0264_01885, H0264_01895, H0264_13495, H0264_31165.
* ADP <=> ATP. ATP + NDP <=> ADP + Nucleoside triphosphate (R00331, EC 2.7.4.6). Catalysed by nucleoside-diphosphate kinase: ndk (H0264_34655).
* L-Glutamate 5-semialdehyde <=> L-Glutamyl 5-phosphate. L-Glutamate 5-semialdehyde + Orthophosphate + NADP+ <=> L-Glutamyl 5-phosphate + NADPH + H+ (R03313, EC 1.2.1.41). Catalysed by glutamate-5-semialdehyde dehydrogenase: H0264_34165.

This pathway is Biosynthesis of secondary metabolites - Nocardia huaxiensis.
KEGG pathway nhu01110
